Cardiolipin Biosynthesis CL(i-12:0/a-15:0/18:2(9Z,11Z)/a-17:0) (SMP0049770, PW050678)

Organism: Homo sapiens
Category: Disease

Description:
Cardiolipin (CL) is an important component of the inner mitochondrial membrane where it constitutes about 20% of the total lipid composition. It is essential for the optimal function of numerous enzymes that are involved in mitochondrial energy metabolism. (Wikipedia) Cardiolipin biosynthesis occurs mainly in the mitochondria, but there also exists an alternative synthesis route for CDP-diacylglycerol that takes place in the endoplasmic reticulum. This second route may supplement this pathway. All membrane-localized enzymes are coloured dark green in the image. First, dihydroxyacetone phosphate (or glycerone phosphate) from glycolysis is used by the cytosolic enzyme glycerol-3-phosphate dehydrogenase [NAD(+)] to synthesize sn-glycerol 3-phosphate. Second, the mitochondrial outer membrane enzyme glycerol-3-phosphate acyltransferase esterifies an acyl-group to the sn-1 position of sn-glycerol 3-phosphate to form 1-acyl-sn-glycerol 3-phosphate (lysophosphatidic acid or LPA). Third, the enzyme 1-acyl-sn-glycerol-3-phosphate acyltransferase converts LPA into phosphatidic acid (PA or 1,2-diacyl-sn-glycerol 3-phosphate) by esterifying an acyl-group to the sn-2 position of the glycerol backbone. PA is then transferred to the inner mitochondrial membrane to continue cardiolipin synthesis. Fourth, magnesium-dependent phosphatidate cytidylyltransferase catalyzes the conversion of PA into CDP-diacylglycerol. Fifth, CDP-diacylglycerol--glycerol-3-phosphate 3-phosphatidyltransferase synthesizes phosphatidylglycerophosphate (PGP). Sixth, phosphatidylglycerophosphatase and protein-tyrosine phosphatase dephosphorylates PGP to form phosphatidylglycerol (PG). Last, cardiolipin synthase catalyzes the synthesis of cardiolipin by transferring a phosphatidyl group from a second CDP-diacylglycerol to PG. It requires a divalent metal cation cofactor. Newly synthesized cardiolipins undergo remodeling, a process carried out by the enzyme tafazzin. A mutated tafazzin gene disrupts this post-synthetic remodeling and causes Barth syndrome (BTHS), an X-linked human disease (PMID: 16973164). BTHS patients seem to lack acyl specificity and consequently, many potential cardiolipin species can exist (PMID: 16226238).

Steps:
1. NADH + Dihydroxyacetone phosphate + Hydrogen Ion => NAD + Glycerol 3-phosphate; enzyme: Glycerol-3-phosphate dehydrogenase [NAD(+)], cytoplasmic (GPD1)
2. Isododecanoyl-CoA + Glycerol 3-phosphate => Coenzyme A + LPA(i-12:0/0:0); enzyme: Glycerol-3-phosphate acyltransferase 1, mitochondrial (GPAM)
3. LPA(i-12:0/0:0) + Anteisopentadecanoyl-CoA => Coenzyme A + PA(i-12:0/a-15:0); enzyme: 1-acyl-sn-glycerol-3-phosphate acyltransferase epsilon (AGPAT5)
4. Cytidine triphosphate + PA(i-12:0/a-15:0) => CDP-DG(i-12:0/a-15:0) + Pyrophosphate; enzyme: Phosphatidate cytidylyltransferase 2 (CDS2); EC 2.7.7.41
5. CDP-DG(i-12:0/a-15:0) + Glycerol 3-phosphate => Cytidine monophosphate + PGP(i-12:0/a-15:0); enzyme: CDP-diacylglycerol--glycerol-3-phosphate 3-phosphatidyltransferase, mitochondrial (PGS1); EC 2.7.8.5
6. Water + PGP(i-12:0/a-15:0) => PG(i-12:0/a-15:0) + Phosphate; enzyme: Phosphatidylglycerophosphatase and protein-tyrosine phosphatase 1 (PTPMT1)
7. PG(i-12:0/a-15:0) + CDP-DG(18:2(9Z,11Z)/a-17:0) => Cytidine monophosphate + CL(i-12:0/a-15:0/18:2(9Z,11Z)/a-17:0); enzyme: Cardiolipin synthase (CRLS1)

Linked pathways:
Glycolysis via Dihydroxyacetone phosphate

Proteins:
Phosphatidate cytidylyltransferase 2 (CDS2, O95674); Cardiolipin synthase (CRLS1, Q9UJA2); CDP-diacylglycerol--glycerol-3-phosphate 3-phosphatidyltransferase, mitochondrial (PGS1, Q32NB8); Glycerol-3-phosphate acyltransferase 1, mitochondrial (GPAM, Q9HCL2); Glycerol-3-phosphate dehydrogenase [NAD(+)], cytoplasmic (GPD1, P21695); Phosphatidylglycerophosphatase and protein-tyrosine phosphatase 1 (PTPMT1, Q8WUK0); 1-acyl-sn-glycerol-3-phosphate acyltransferase epsilon (AGPAT5, Q9NUQ2)

Metabolites:
Anteisopentadecanoyl-CoA; CDP-DG(18:2(9Z,11Z)/a-17:0); CDP-DG(i-12:0/a-15:0); CL(i-12:0/a-15:0/18:2(9Z,11Z)/a-17:0); Coenzyme A; Cytidine monophosphate; Cytidine triphosphate; Dihydroxyacetone phosphate; Glycerol 3-phosphate; Hydrogen Ion; Isododecanoyl-CoA; LPA(i-12:0/0:0); NAD; NADH; PA(i-12:0/a-15:0); PG(i-12:0/a-15:0); PGP(i-12:0/a-15:0); Phosphate; Pyrophosphate; Water

References:
PMID 16678169, PMID 21173190, PMID 22409430, PMID 18238778, PMID 16460752, PMID 24549054, PMID 7772607, PMID 14702039, PMID 17974005